Cardiolipin Biosynthesis CL(i-12:0/i-17:0/20:0/24:0) (PW549292)

Organism: Mus musculus
Category: Metabolic
Propagated by homology from PW473311

Description
Cardiolipin (CL) is an important component of the inner mitochondrial membrane where it constitutes about 20% of the total lipid composition. It is essential for the optimal function of numerous enzymes that are involved in mitochondrial energy metabolism (Wikipedia). Cardiolipin biosynthesis occurs mainly in the mitochondria, but there also exists an alternative synthesis route for CDP-diacylglycerol that takes place in the endoplasmic reticulum. This second route may supplement this pathway. All membrane-localized enzymes are coloured dark green in the image. First, dihydroxyacetone phosphate (or glycerone phosphate) from glycolysis is used by the cytosolic enzyme glycerol-3-phosphate dehydrogenase [NAD(+)] to synthesize sn-glycerol 3-phosphate. Second, the mitochondrial outer membrane enzyme glycerol-3-phosphate acyltransferase esterifies an acyl-group to the sn-1 position of sn-glycerol 3-phosphate to form 1-acyl-sn-glycerol 3-phosphate (lysophosphatidic acid or LPA). Third, the enzyme 1-acyl-sn-glycerol-3-phosphate acyltransferase converts LPA into phosphatidic acid (PA or 1,2-diacyl-sn-glycerol 3-phosphate) by esterifying an acyl-group to the sn-2 position of the glycerol backbone. PA is then transferred to the inner mitochondrial membrane to continue cardiolipin synthesis. Fourth, magnesium-dependent phosphatidate cytidylyltransferase catalyzes the conversion of PA into CDP-diacylglycerol. Fifth, CDP-diacylglycerol--glycerol-3-phosphate 3-phosphatidyltransferase synthesizes phosphatidylglycerophosphate (PGP). Sixth, phosphatidylglycerophosphatase and protein-tyrosine phosphatase dephosphorylates PGP to form phosphatidylglycerol (PG). Last, cardiolipin synthase catalyzes the synthesis of cardiolipin by transferring a phosphatidyl group from a second CDP-diacylglycerol to PG. It requires a divalent metal cation cofactor.

Reactions among these elements
1. Dihydroxyacetone phosphate + NADH => Glycerol 3-phosphate + NAD; catalyst: Glycerol-3-phosphate dehydrogenase [NAD(+)], cytoplasmic (Gpd1)
2. Isododecanoyl-CoA + Glycerol 3-phosphate => Coenzyme A + LysoPA(i-12:0/0:0); catalyst: Glycerol-3-phosphate acyltransferase
3. LysoPA(i-12:0/0:0) + Isoheptadecanoyl-CoA => PA(i-12:0/i-17:0) + Coenzyme A; catalyst: 1-Acyl-sn-glycerol-3-phosphate acyltransferase epsilon
4. Cytidine triphosphate + PA(i-12:0/i-17:0) => Pyrophosphate + CDP-DG(i-12:0/i-17:0); catalyst: Phosphatidate cytidylyltransferase 2
5. CDP-DG(i-12:0/i-17:0) + Glycerol 3-phosphate => PGP(i-12:0/i-17:0) + Cytidine monophosphate; catalyst: CDP-diacylglycerol--glycerol-3-phosphate 3-phosphatidyltransferase, mitochondrial

Proteins
Glycerol-3-phosphate dehydrogenase [NAD(+)], cytoplasmic (Gpd1, P13707); Glycerol-3-phosphate dehydrogenase [NAD(+)], cytoplasmic (Gpd1, Q5DTS5); 1-Acyl-sn-glycerol-3-phosphate acyltransferase epsilon (Agpat5, Q9D1E8); 1-acyl-sn-glycerol-3-phosphate acyltransferase epsilon (Agpat5, Q8CGN6); Phosphatidate cytidylyltransferase 2 (Cds2, Q99L43); Phosphatidate cytidylyltransferase 2 (Cds2, Q6NSU1); CDP-diacylglycerol--glycerol-3-phosphate 3-phosphatidyltransferase, mitochondrial (Pgs1, Q8BHF7); CDP-diacylglycerol--glycerol-3-phosphate 3-phosphatidyltransferase, mitochondrial (Pgs1, Q8R4R7); Phosphatidylglycerophosphatase and protein-tyrosine phosphatase 1 (Ptpmt1, Q66GT5); Phosphatidylglycerophosphatase and protein-tyrosine phosphatase 1 (Ptpmt1, Q9D622); Glycerol-3-phosphate acyltransferase; Cardiolipin synthase

Genes in the diagram
Gpam, Crls1

Metabolites
CDP-DG(20:0/24:0); CDP-DG(i-12:0/i-17:0); Coenzyme A; Cytidine monophosphate; Cytidine triphosphate; Dihydroxyacetone phosphate; Glycerol 3-phosphate; Hydrogen Ion; Isododecanoyl-CoA; Isoheptadecanoyl-CoA; LysoPA(i-12:0/0:0); NAD; NADH; PA(i-12:0/i-17:0); PG(16:0/16:0); PGP(i-12:0/i-17:0); Phosphate; Pyrophosphate; Water